One subsystem of AGORA2 Streptococcus agalactiae GB00891, a genome-scale metabolic model of Streptococcus agalactiae GB00891, version 2.01: 7 reactions and 8 genes.

- 4-Phospho-D-erythronate + NAD+ <=> H+ + NADH + 2-Oxo-3-hydroxy-4-phosphobutanoate in the cytosol. Erythronate 4-phosphate (4per) dehydrogenase (EC 1.1.1.290), encoded by 1154938.3.727_4.peg or 1154938.3.728_4.peg.
- L-glutamate + 2-Oxo-3-hydroxy-4-phosphobutanoate <=> 2-Oxoglutarate + O-Phospho-4-hydroxy-L-threonine in the cytosol. O-Phospho-4-hydroxy-L-threonine:2-oxoglutarate aminotransferase (EC 2.6.1.52), encoded by 1154938.3.730.peg.
- H2O + O-Phospho-4-hydroxy-L-threonine => 4-Hydroxy-L-threonine + phosphate in the cytosol. 4-Hydroxy-L-threonine synthase (EC 4.2.3.1), encoded by SAG0347_RS115330 or WP_001029129.1.
- Glyceraldehyde 3-phosphate + L-glutamine + D-ribulose 5-phosphate(2-) => L-glutamate + 3 H2O + H+ + phosphate + Pyridoxal 5-phosphate in the cytosol. Pyridoxine biosynthesis glutamine amidotransferase (EC 2.4.2.-), no gene assigned.
- ATP + Pyridoxamine => ADP + H+ + Pyridoxamine 5-phosphate in the cytosol. Pyridoxamine Kinase (EC 2.7.1.35), encoded by WP_001220331.1 or SAG0347_RS112055.
- ATP + Pyridoxal => ADP + H+ + Pyridoxal 5-phosphate in the cytosol. Pyridoxal Kinase (EC 2.7.1.35), encoded by 1154938.3.2000_12.peg.
- ATP + Pyridoxine => ADP + H+ + Pyridoxine 5-phosphate in the cytosol. Pyridoxine Kinase (EC 2.7.1.35), encoded by SAG0347_RS112055 or WP_001220331.1.

Subsystem: Vitamin B6 metabolism